A KEGG organism pathway
Organism: Clostridium butyricum (Prokaryotes > Bacteria > Clostridia > Clostridium)
Projected from a reference pathway through KEGG orthologs, so not all of it need apply to this organism.

[Reaction sequence 1]
1. D-Fructose 6-phosphate => D-Glucosamine 6-phosphate. L-Glutamine + D-Fructose 6-phosphate <=> L-Glutamate + D-Glucosamine 6-phosphate (R00768, EC 2.6.1.16). Catalysed by glutamine---fructose-6-phosphate transaminase (isomerizing): ATN24_02860.
2. D-Glucosamine 6-phosphate => alpha-D-Glucosamine 1-phosphate. alpha-D-Glucosamine 1-phosphate <=> D-Glucosamine 6-phosphate (R02060, EC 5.4.2.10). Catalysed by phosphoglucosamine mutase: ATN24_02745.
3. alpha-D-Glucosamine 1-phosphate => N-Acetyl-alpha-D-glucosamine 1-phosphate. Acetyl-CoA + alpha-D-Glucosamine 1-phosphate <=> CoA + N-Acetyl-alpha-D-glucosamine 1-phosphate (R05332, EC 2.3.1.157). Catalysed by bifunctional UDP-N-acetylglucosamine pyrophosphorylase / glucosamine-1-phosphate N-acetyltransferase: glmU (ATN24_01955).
4. N-Acetyl-alpha-D-glucosamine 1-phosphate => UDP-N-acetyl-alpha-D-glucosamine. UTP + N-Acetyl-alpha-D-glucosamine 1-phosphate <=> Diphosphate + UDP-N-acetyl-alpha-D-glucosamine (R00416, EC 2.7.7.23). Catalysed by bifunctional UDP-N-acetylglucosamine pyrophosphorylase / glucosamine-1-phosphate N-acetyltransferase: glmU.
5. UDP-N-acetyl-alpha-D-glucosamine => UDP-N-acetyl-3-(1-carboxyvinyl)-D-glucosamine. Phosphoenolpyruvate + UDP-N-acetyl-alpha-D-glucosamine <=> UDP-N-acetyl-3-(1-carboxyvinyl)-D-glucosamine + Orthophosphate (R00660, EC 2.5.1.7). Catalysed by UDP-N-acetylglucosamine 1-carboxyvinyltransferase: ATN24_01150, ATN24_03835.
6. UDP-N-acetyl-3-(1-carboxyvinyl)-D-glucosamine => UDP-N-acetylmuramate. UDP-N-acetylmuramate + NAD+ <=> UDP-N-acetyl-3-(1-carboxyvinyl)-D-glucosamine + NADH + H+ (R03191, EC 1.3.1.98). Catalysed by UDP-N-acetylmuramate dehydrogenase: murB (ATN24_00100). Alternatively: UDP-N-acetylmuramate + NADP+ <=> UDP-N-acetyl-3-(1-carboxyvinyl)-D-glucosamine + NADPH + H+ (R03192, EC 1.3.1.98). Catalysed by UDP-N-acetylmuramate dehydrogenase: murB.

[Reaction sequence 2]
1. D-Glucose 1-phosphate => dTDP-glucose. dTTP + D-Glucose 1-phosphate <=> Diphosphate + dTDP-glucose (R02328, EC 2.7.7.24). Catalysed by glucose-1-phosphate thymidylyltransferase: ATN24_12720, ATN24_16545.
2. dTDP-glucose => dTDP-4-oxo-6-deoxy-D-glucose. dTDP-glucose <=> dTDP-4-oxo-6-deoxy-D-glucose + H2O (R06513, EC 4.2.1.46). Catalysed by dTDP-glucose 4,6-dehydratase: ATN24_12705, ATN24_16535.
3. dTDP-4-oxo-6-deoxy-D-glucose <=> dTDP-4-dehydro-beta-L-rhamnose (R06514, EC 5.1.3.13). Catalysed by dTDP-4-dehydrorhamnose 3,5-epimerase: ATN24_12715, ATN24_16540.
4. dTDP-4-dehydro-beta-L-rhamnose => dTDP-L-rhamnose. dTDP-L-rhamnose + NADP+ <=> dTDP-4-dehydro-beta-L-rhamnose + NADPH + H+ (R02777, EC 1.1.1.133). Catalysed by dTDP-4-dehydrorhamnose reductase: ATN24_12710, ATN24_16525, ATN24_19745.

[Reaction sequence 3]
1. alpha-D-Galactose => alpha-D-Galactose 1-phosphate. ATP + alpha-D-Galactose <=> ADP + alpha-D-Galactose 1-phosphate (R01092, EC 2.7.1.6). Catalysed by galactokinase: ATN24_14765.
2. alpha-D-Galactose 1-phosphate => UDP-alpha-D-galactose. UDP-glucose + alpha-D-Galactose 1-phosphate <=> D-Glucose 1-phosphate + UDP-alpha-D-galactose (R00955, EC 2.7.7.12). Catalysed by UDPglucose--hexose-1-phosphate uridylyltransferase: ATN24_14775.

[Reaction sequence 4 (genes listed for only part of it)]
1. UDP-N-acetyl-alpha-D-glucosamine => UDP-N-acetyl-2-amino-2-deoxy-D-glucuronate. UDP-N-acetyl-alpha-D-glucosamine + 2 NAD+ + H2O <=> UDP-N-acetyl-2-amino-2-deoxy-D-glucuronate + 2 NADH + 2 H+ (R00421, EC 1.1.1.136). Catalysed by UDP-N-acetyl-D-glucosamine dehydrogenase: ATN24_00220.
2. UDP-N-acetyl-2-amino-2-deoxy-D-glucuronate => UDP-2-acetamido-2-deoxy-alpha-D-ribo-hex-3-uluronate. UDP-N-acetyl-2-amino-2-deoxy-D-glucuronate + NAD+ <=> UDP-2-acetamido-2-deoxy-alpha-D-ribo-hex-3-uluronate + NADH + H+ (R10140, EC 1.1.1.335). Catalysed by UDP-N-acetyl-2-amino-2-deoxyglucuronate dehydrogenase: ATN24_15725.
3. UDP-2-acetamido-2-deoxy-alpha-D-ribo-hex-3-uluronate => UDP-2-acetamido-3-amino-2,3-dideoxy-alpha-D-glucuronate. Reaction R10141. No gene is listed for this step.
4. UDP-2-acetamido-3-amino-2,3-dideoxy-alpha-D-glucuronate => UDP-2,3-diacetamido-2,3-dideoxy-alpha-D-glucuronate. Acetyl-CoA + UDP-2-acetamido-3-amino-2,3-dideoxy-alpha-D-glucuronate <=> CoA + UDP-2,3-diacetamido-2,3-dideoxy-alpha-D-glucuronate (R10100, EC 2.3.1.201). Catalysed by UDP-2-acetamido-3-amino-2,3-dideoxy-glucuronate N-acetyltransferase: ATN24_00225.
5. UDP-2,3-diacetamido-2,3-dideoxy-alpha-D-glucuronate <=> UDP-2,3-diacetamido-2,3-dideoxy-alpha-D-mannuronate (R09600, EC 5.1.3.23). Catalysed by UDP-GlcNAc3NAcA epimerase: ATN24_15745.

[Reaction sequence 5 (genes listed for only part of it)]
1. alpha-D-Glucose => alpha-D-Glucose 6-phosphate. ATP + alpha-D-Glucose <=> ADP + alpha-D-Glucose 6-phosphate (R01786, EC 2.7.1.2). Catalysed by glucokinase: ATN24_14700.
2. alpha-D-Glucose 6-phosphate => D-Glucose 1-phosphate. D-Glucose 1-phosphate <=> alpha-D-Glucose 6-phosphate (R00959, EC 5.4.2.2). Catalysed by phosphoglucomutase: ATN24_06590.
3. D-Glucose 1-phosphate => UDP-glucose. Reaction R00289. No gene is listed for this step.

[Reaction sequence 6 (genes listed for only part of it)]
1. D-Glucose 1-phosphate => CDP-glucose. CTP + D-Glucose 1-phosphate <=> Diphosphate + CDP-glucose (R00956, EC 2.7.7.33). Catalysed by glucose-1-phosphate cytidylyltransferase: ATN24_04280.
2. CDP-glucose => CDP-4-dehydro-6-deoxy-D-glucose. CDP-glucose <=> CDP-4-dehydro-6-deoxy-D-glucose + H2O (R02426, EC 4.2.1.45). Catalysed by CDP-glucose 4,6-dehydratase: ATN24_04285.
3. CDP-4-dehydro-6-deoxy-D-glucose => CDP-4-dehydro-3,6-dideoxy-D-glucose. Reaction R03391 or R03392. No gene is listed for this step.
4. CDP-4-dehydro-3,6-dideoxy-D-glucose => CDP-abequose. Reaction R08711. No gene is listed for this step.

[Reaction sequence 7 (genes listed for only part of it)]
1. D-Fructose 6-phosphate <=> D-Mannose 6-phosphate. D-Mannose 6-phosphate <=> D-Fructose 6-phosphate (R00772, EC 5.3.1.8). Catalysed by mannose-6-phosphate isomerase: ATN24_15285.
2. D-Mannose 6-phosphate => D-Mannose 1-phosphate. Reaction R01818. No gene is listed for this step.
3. D-Mannose 1-phosphate => GDP-mannose. GTP + D-Mannose 1-phosphate <=> Diphosphate + GDP-mannose (R00885, EC 2.7.7.13). Catalysed by mannose-1-phosphate guanylyltransferase: ATN24_03080, ATN24_12750, ATN24_16360.

[Further reactions]
1,6-Anhydro-N-acetyl-beta-muramate => N-Acetylmuramic acid 6-phosphate. ATP + 1,6-Anhydro-N-acetyl-beta-muramate + H2O <=> ADP + N-Acetylmuramic acid 6-phosphate (R12755, EC 2.7.1.170). Catalysed by anhydro-N-acetylmuramic acid kinase: ATN24_19695.
UDP-glucose => UDP-glucuronate. UDP-glucose + H2O + 2 NAD+ <=> UDP-glucuronate + 2 NADH + 2 H+ (R00286, EC 1.1.1.22). Catalysed by UDPglucose 6-dehydrogenase: ATN24_12755.
UDP-N-acetyl-alpha-D-glucosamine <=> UDP-N-acetyl-D-mannosamine (R00420, EC 5.1.3.14). Catalysed by UDP-N-acetylglucosamine 2-epimerase (non-hydrolysing): ATN24_03770, ATN24_16495.
UDP-glucose <=> UDP-alpha-D-galactose (R00291, EC 5.1.3.2). Catalysed by UDP-glucose 4-epimerase: ATN24_14770, ATN24_16300.
D-Glucose 1-phosphate => ADP-glucose. ATP + D-Glucose 1-phosphate <=> Diphosphate + ADP-glucose (R00948, EC 2.7.7.27). Catalysed by glucose-1-phosphate adenylyltransferase: ATN24_00460, glgC (ATN24_00465).
alpha-D-Glucose 6-phosphate <=> D-Fructose 6-phosphate (R13199, EC 5.3.1.9). Catalysed by glucose-6-phosphate isomerase: ATN24_03245.
D-Fructose => D-Fructose 6-phosphate. ATP + D-Fructose <=> ADP + D-Fructose 6-phosphate (R00760, EC 2.7.1.4). Catalysed by fructokinase: ATN24_00805.

The pathway described above: Biosynthesis of nucleotide sugars - Clostridium butyricum
KEGG pathway cbut01250
Class: Pathway map

[Modules complete in this genome]
UDP-Gal biosynthesis, Gal => UDP-Gal (M00554)
dTDP-L-Rha biosynthesis, Glc-1P => dTDP-L-Rha (M00793)
UDP-GlcNAc biosynthesis, prokaryotes, Fru-6P => UDP-GlcNAc (M00909)
UDP-MurNAc biosynthesis, Fru-6P => UDP-MurNAc (M00995)
